One subsystem of ecModel (SysBioChalmers/EnzymeConstrained_humanModels), a genome-scale metabolic model of Homo sapiens: 39 reactions and 13 genes.

reaction | equation | compartment | EC | gene rule | PMID
(arm) | H2O + heparan sulfate proteoglycan → pmet_HMR_7225 | lysosome | - | HPSE2 or HPSE | -
(No1) | pmet_HMR_7225 [lysosome] + 7.9365e-05 prot_Q8WWQ2 [extracellular] → [protein]-L-serine [lysosome] + heparan sulfate, free chain [lysosome] | several | - | HPSE2 | -
(No1) | H2O [lysosome] + heparan sulfate, free chain [lysosome] + 0.00018077 prot_P15586 [extracellular] → H+ [lysosome] + heparan sulfate, degradation product 1 [lysosome] + sulfate [lysosome] | several | - | GNS | -
(No1) | H2O [lysosome] + heparan sulfate, degradation product 1 [lysosome] + 7.0146e-10 prot_P51688 [extracellular] → H+ [lysosome] + heparan sulfate, degradation product 2 [lysosome] + sulfate [lysosome] | several | - | SGSH | -
(No1) | acetyl-CoA [cytosol] + heparan sulfate, degradation product 2 [lysosome] + 1.198e-05 prot_Q68CP4 [extracellular] → CoA [cytosol] + H+ [lysosome] + heparan sulfate, degradation product 3 [lysosome] | several | - | HGSNAT | -
(No1) | H2O [lysosome] + heparan sulfate, degradation product 3 [lysosome] + 5.256e-05 prot_P54802 [extracellular] → heparan sulfate, degradation product 4 [lysosome] + N-acetylglucosamine [lysosome] | several | - | NAGLU | -
(No1) | H2O [lysosome] + heparan sulfate, degradation product 4 [lysosome] + 0.00033467 prot_P35475 [extracellular] → heparan sulfate, degradation product 5 [lysosome] + L-iduronic acid [lysosome] | several | - | IDUA | -
(No1) | H2O [lysosome] + heparan sulfate, degradation product 5 [lysosome] + 0.00018077 prot_P15586 [extracellular] → H+ [lysosome] + heparan sulfate, degradation product 6 [lysosome] + sulfate [lysosome] | several | - | GNS | -
(No1) | H2O [lysosome] + heparan sulfate, degradation product 6 [lysosome] + 7.0146e-10 prot_P51688 [extracellular] → H+ [lysosome] + heparan sulfate, degradation product 7 [lysosome] + sulfate [lysosome] | several | - | SGSH | -
(No1) | acetyl-CoA [cytosol] + heparan sulfate, degradation product 7 [lysosome] + 1.198e-05 prot_Q68CP4 [extracellular] → CoA [cytosol] + H+ [lysosome] + heparan sulfate, degradation product 8 [lysosome] | several | - | HGSNAT | -
(No1) | H2O [lysosome] + heparan sulfate, degradation product 8 [lysosome] + 5.256e-05 prot_P54802 [extracellular] → heparan sulfate, degradation product 9 [lysosome] + N-acetylglucosamine [lysosome] | several | - | NAGLU | -
(arm) | H2O + heparan sulfate, degradation product 9 → pmet_HMR_7235 | lysosome | - | KL or GUSB | -
(No1) | 1.0064e-06 prot_Q9UEF7 [extracellular] + pmet_HMR_7235 [lysosome] → glucuronate [lysosome] + heparan sulfate, degradation product 10 [lysosome] | several | - | KL | -
HMR_7236 | H2O + heparan sulfate, degradation product 10 → H+ + heparan sulfate, degradation product 11 + sulfate | lysosome | - | - | -
(No1) | H2O [lysosome] + heparan sulfate, degradation product 11 [lysosome] + 0.00018077 prot_P15586 [extracellular] → H+ [lysosome] + heparan sulfate, degradation product 12 [lysosome] + sulfate [lysosome] | several | - | GNS | -
(No1) | H2O [lysosome] + heparan sulfate, degradation product 12 [lysosome] + 7.0146e-10 prot_P51688 [extracellular] → H+ [lysosome] + heparan sulfate, degradation product 13 [lysosome] + sulfate [lysosome] | several | - | SGSH | -
(No1) | acetyl-CoA [cytosol] + heparan sulfate, degradation product 13 [lysosome] + 1.198e-05 prot_Q68CP4 [extracellular] → CoA [cytosol] + H+ [lysosome] + heparan sulfate, degradation product 14 [lysosome] | several | - | HGSNAT | -
(No1) | H2O [lysosome] + heparan sulfate, degradation product 14 [lysosome] + 5.256e-05 prot_P54802 [extracellular] → heparan sulfate, degradation product 15 [lysosome] + N-acetylglucosamine [lysosome] | several | - | NAGLU | -
(No1) | H2O [lysosome] + heparan sulfate, degradation product 15 [lysosome] + 1.2569e-06 prot_P22304 [extracellular] → H+ [lysosome] + heparan sulfate, degradation product 16 [lysosome] + sulfate [lysosome] | several | - | IDS | -
(No1) | H2O [lysosome] + heparan sulfate, degradation product 16 [lysosome] + 0.00033467 prot_P35475 [extracellular] → heparan sulfate, degradation product 17 [lysosome] + L-iduronic acid [lysosome] | several | - | IDUA | -
HMR_7243 | H2O + heparan sulfate, degradation product 17 → H+ + heparan sulfate, degradation product 18 + sulfate | lysosome | - | - | -
(No1) | H2O [lysosome] + heparan sulfate, degradation product 18 [lysosome] + 7.0146e-10 prot_P51688 [extracellular] → H+ [lysosome] + heparan sulfate, degradation product 19 [lysosome] + sulfate [lysosome] | several | - | SGSH | -
(No1) | acetyl-CoA [cytosol] + heparan sulfate, degradation product 19 [lysosome] + 1.198e-05 prot_Q68CP4 [extracellular] → CoA [cytosol] + H+ [lysosome] + heparan sulfate, degradation product 20 [lysosome] | several | - | HGSNAT | -
(No1) | H2O [lysosome] + heparan sulfate, degradation product 20 [lysosome] + 5.256e-05 prot_P54802 [extracellular] → heparan sulfate, degradation product 21 [lysosome] + N-acetylglucosamine [lysosome] | several | - | NAGLU | -
(No1) | H2O [lysosome] + heparan sulfate, degradation product 21 [lysosome] + 1.2569e-06 prot_P22304 [extracellular] → H+ [lysosome] + heparan sulfate, degradation product 22 [lysosome] + sulfate [lysosome] | several | - | IDS | -
(No1) | H2O [lysosome] + heparan sulfate, degradation product 22 [lysosome] + 0.00033467 prot_P35475 [extracellular] → heparan sulfate, degradation product 23 [lysosome] + L-iduronic acid [lysosome] | several | - | IDUA | -
HMR_7249 | H2O + heparan sulfate, degradation product 23 → H+ + heparan sulfate, degradation product 24 + sulfate | lysosome | - | - | -
(No1) | H2O [lysosome] + heparan sulfate, degradation product 24 [lysosome] + 5.256e-05 prot_P54802 [extracellular] → heparan sulfate, degradation product 25 [lysosome] + N-acetylglucosamine [lysosome] | several | - | NAGLU | -
HMR_7251 | 3 H2O + heparan sulfate, degradation product 25 → D-xylose + 2 galactose + glucuronate | lysosome | - | - | -
(No2) | 1.0064e-06 prot_P08236 [extracellular] + pmet_HMR_7235 [lysosome] → glucuronate [lysosome] + heparan sulfate, degradation product 10 [lysosome] | several | - | GUSB | -
(No2) | pmet_HMR_7225 [lysosome] + 7.9365e-05 prot_Q9Y251 [extracellular] → [protein]-L-serine [lysosome] + heparan sulfate, free chain [lysosome] | several | - | HPSE | -
(arm) | H2O + hyaluronate → pmet_HMR_7571 | lysosome | - | KL or GUSB | -
(No1) | 1.0064e-06 prot_Q9UEF7 [extracellular] + pmet_HMR_7571 [lysosome] → glucuronate [lysosome] + hyaluronan degradation product 1 [lysosome] | several | - | KL | -
(arm) | H2O + hyaluronan degradation product 1 → pmet_HMR_7572 | lysosome | - | HEXB or HEXD or HEXA | -
(No1) | 2.0032e-07 prot_P07686 [extracellular] + pmet_HMR_7572 [lysosome] → hyaluronan biosynthesis, precursor 1 [lysosome] + N-acetylglucosamine [lysosome] | several | - | HEXB | -
(No1) | 2 H2O [lysosome] + hyaluronan biosynthesis, precursor 1 [lysosome] + 1.0064e-06 prot_P08236 [extracellular] → glucuronate [lysosome] + N-acetylglucosamine [lysosome] | several | - | GUSB | -
(No2) | 2.0032e-07 prot_Q8WVB3 [extracellular] + pmet_HMR_7572 [lysosome] → hyaluronan biosynthesis, precursor 1 [lysosome] + N-acetylglucosamine [lysosome] | several | - | HEXD | -
(No3) | 2.0032e-07 prot_P06865 [extracellular] + pmet_HMR_7572 [lysosome] → hyaluronan biosynthesis, precursor 1 [lysosome] + N-acetylglucosamine [lysosome] | several | - | HEXA | -
(No2) | 1.0064e-06 prot_P08236 [extracellular] + pmet_HMR_7571 [lysosome] → glucuronate [lysosome] + hyaluronan degradation product 1 [lysosome] | several | - | GUSB | -

Subsystem: Heparan sulfate degradation